Limonene and pinene degradation in Staphylococcus aureus (strain MW2)
Subsystem of Path2Models BMID000000140984, a genome-scale metabolic model of Staphylococcus aureus (strain MW2). It holds 2 reactions and 4 genes.
The model assigns no subsystems; reactions are grouped by the KEGG pathway of their KEGG reaction, so a group may be only a fragment of its pathway. Arrows are two-way because the pipeline did not curate directions.

reaction | equation | compartment | EC | gene rule | PMID
Aldehyde:NAD+ oxidoreductase | H2O + perillyl aldehyde + NAD(+) ⇌ 2 H(+) + NADH(2-) + perillate | intracellular | 1.2.1.3 | MW0142 or MW1861 or MW2046 | -
2,6-Dimethyl-5-methylene-3-oxo-heptanoyl-CoA C-acetyltransferase | CoA + 2,6-Dimethyl-5-methylene-3-oxo-heptanoyl-CoA ⇌ propionyl-CoA(4-) + 3-Isopropylbut-3-enoyl-CoA | intracellular | 2.3.1.- | MW2476 | -